AGORA2 Campylobacter jejuni subsp jejuni D2600: Glycerophospholipid metabolism
Organism: Campylobacter jejuni subsp jejuni D2600
136 reactions and 37 genes.

- S-Adenosyl-L-homocysteine + H2O -> Adenine + S-Ribosyl-L-homocysteine in the cytosol. S-adenosylhomocysteine nucleosidase (EC 3.2.2.9), no gene assigned.
- 14-methyl-hexa-decanoyl-ACP + CoA <-> acyl carrier protein + fa12coa,Anteiso-C17:0 CoA Anteisoheptadecanoyl-CoA in the cytosol. 14-methyl-hexa-decanoyl-ACP[acyl-carrier-protein] transferase (EC 2.3.1.180), encoded by KY3_RS03435 or WP_002851630.1.
- 2-methylbutanoyl-CoA(4-) + acyl carrier protein <-> 2-methylbutanoyl-ACP,2-methylbutyryl-ACP + CoA in the cytosol. 2-methylbutanoyl-CoA[acyl-carrier-protein] transferase (EC 2.3.1.180), encoded by WP_002851630.1 or KY3_RS03435.
- 12-methyl-tetra-decanoyl-ACP + CoA <-> acyl carrier protein + fa4coa,Anteiso-C15:0 CoA Anteisopentadecanoyl-CoA in the cytosol. 12-methyl-tetra-decanoyl-ACP[acyl-carrier-protein] transferase (EC 2.3.1.180), encoded by WP_002851630.1 or KY3_RS03435.
- acyl carrier protein + isobutyryl-CoA(4-) <-> 2-methylpropionyl-ACP,isobutyryl-ACP + CoA in the cytosol. 2-methylpropionyl-CoA[acyl-carrier-protein] transferase (EC 2.3.1.180), encoded by KY3_RS03435 or WP_002851630.1.
- 14-methyl-pentadecanoyl-ACP + CoA <-> acyl carrier protein + fa6coa,Iso-C16:0 CoA Isohexadecanoyl-CoA in the cytosol. 14-methyl-pentadecanoyl-ACP[acyl-carrier-protein] transferase (EC 2.3.1.180), encoded by WP_002851630.1 or KY3_RS03435.
- 15-methyl-hexa-decanoyl-ACP + CoA <-> acyl carrier protein + fa11coa, Iso-C17:0 CoA Isoheptadecanoyl-CoA in the cytosol. 15-methyl-hexa-decanoyl-ACP[acyl-carrier-protein] transferase (EC 2.3.1.180), encoded by KY3_RS03435 or WP_002851630.1.
- 13-methyl-tetra-decanoyl-ACP + CoA <-> acyl carrier protein + fa3coa,Iso-C15:0 CoA Isopentadecanoyl-CoA in the cytosol. 13-methyl-tetra-decanoyl-ACP[acyl-carrier-protein] transferase (EC 2.3.1.180), encoded by WP_002851630.1 or KY3_RS03435.
- 12-methyl-tridecanoyl-ACP + CoA <-> acyl carrier protein + fa1coa,Iso-C14:0 CoA Isotetradecanoyl-CoA in the cytosol. 12-methyl-tridecanoyl-ACP[acyl-carrier-protein] transferase (EC 2.3.1.180), encoded by WP_002851630.1 or KY3_RS03435.
- acyl carrier protein + Isovaleryl-CoA <-> 3-methylbutanoyl-ACP,isovaleryl-ACP + CoA in the cytosol. 3-methylbutanoyl-CoA[acyl-carrier-protein] transferase (EC 2.3.1.180), encoded by KY3_RS03435 or WP_002851630.1.
- acyl carrier protein + Malonyl-CoA -> CoA + Malonyl-[acyl-carrier protein] in the cytosol. Malonyl CoAacyl carrier protein S malonyltransferase, encoded by WP_002851630.1 or KY3_RS03435.
- CoA + Palmitoyl-ACP (n-C16:0ACP) <-> acyl carrier protein + Palmitoyl-CoA (n-C16:0CoA) in the cytosol. hexadecanoyl-ACP[acyl-carrier-protein] transferase (EC 2.3.1.180), encoded by KY3_RS03435 or WP_002851630.1.
- CoA + Octadecanoyl-ACP (n-C18:0ACP) <-> acyl carrier protein + Stearoyl-CoA (n-C18:0CoA) in the cytosol. stearyl-ACP[acyl-carrier-protein] transferase (EC 2.3.1.180), encoded by KY3_RS03435 or WP_002851630.1.
- CoA + Myristoyl-ACP (n-C14:0ACP) <-> acyl carrier protein + Tetradecanoyl-CoA (n-C14:0CoA) in the cytosol. tetradecanoyl-ACP[acyl-carrier-protein] transferase (EC 2.3.1.180), encoded by KY3_RS03435 or WP_002851630.1.
- 1-tetradecanoyl-sn-glycerol 3-phosphate + Tetradecanoyl-CoA (n-C14:0CoA) -> CoA + 1,2-ditetradecanoyl-sn-glycerol 3-phosphate in the cytosol. myristoyl-1-acylglycerol-3-phosphate O-acyltransferase (EC 2.3.1.51), encoded by KY3_RS07715 or WP_002868059.1.
- CTP + H+ + 1,2-ditetradecanoyl-sn-glycerol 3-phosphate -> CDP-1,2-ditetradecanoylglycerol + Diphosphate in the cytosol. CDP-diacylglycerol synthetase (n-C14:0) (EC 2.7.7.41), encoded by KY3_RS02670 or WP_002834214.1.
- CDP-1,2-ditetradecanoylglycerol + Glycerol 3-phosphate -> CMP + H+ + Phosphatidylglycerophosphate (ditetradecanoyl, n-C14:0) in the cytosol. Phosphatidylglycerol synthase (n-C14:0) (EC 2.7.8.5), encoded by WP_002812871.1 or KY3_RS00805.
- H2O + Phosphatidylglycerophosphate (ditetradecanoyl, n-C14:0) -> Phosphatidylglycerol (ditetradecanoyl, n-C14:0) + phosphate in the cytosol. phosphatidylglycerol phosphate phosphatase (n-C14:0) (EC 3.1.3.27), encoded by KY3_RS04495 or WP_002851418.1.
- CDP-1,2-ditetradecanoylglycerol + L-serine -> CMP + H+ + phosphatidylserine (ditetradecanoyl, n-C14:0) in the cytosol. Phosphatidylserine syntase (n-C14:0) (EC 2.7.8.8), encoded by KY3_RS01040 or WP_002852812.1.
- H+ + phosphatidylserine (ditetradecanoyl, n-C14:0) -> CO2 + phosphatidylethanolamine (ditetradecanoyl, n-C14:0) in the cytosol. Phosphatidylserine decarboxylase (n-C14:0) (EC 4.1.1.65), encoded by KY3_RS06655 or WP_002868622.1 or WP_002859524.1.
- 1-octadecanoyl-sn-glycerol 3-phosphate + Stearoyl-CoA (n-C18:0CoA) -> CoA + 1,2-dioctadecanoyl-sn-glycerol 3-phosphate in the cytosol. stearoyl-1-acylglycerol-3-phosphate O-acyltransferase (EC 2.3.1.51), encoded by KY3_RS07715 or WP_002868059.1.
- CTP + H+ + 1,2-dioctadecanoyl-sn-glycerol 3-phosphate -> CDP-1,2-dioctadecanoylglycerol + Diphosphate in the cytosol. CDP-diacylglycerol synthetase (n-C18:0) (EC 2.7.7.41), encoded by KY3_RS02670 or WP_002834214.1.
- CDP-1,2-dioctadecanoylglycerol + Glycerol 3-phosphate -> CMP + H+ + Phosphatidylglycerophosphate (dioctadecanoyl, n-C18:0) in the cytosol. Phosphatidylglycerol synthase (n-C18:0) (EC 2.7.8.5), encoded by KY3_RS00805 or WP_002812871.1.
- H2O + Phosphatidylglycerophosphate (dioctadecanoyl, n-C18:0) -> Phosphatidylglycerol (dioctadecanoyl, n-C18:0) + phosphate in the cytosol. phosphatidylglycerol phosphate phosphatase (n-C18:0) (EC 3.1.3.27), encoded by WP_002851418.1 or KY3_RS04495.
- 2 Phosphatidylglycerol (dioctadecanoyl, n-C18:0) <-> cardiolipin (tetraoctadecanoyl, n-C18:0) + Glycerol in the cytosol. stearoyl-cardiolipin synthase (EC 2.7.8.-), no gene assigned.
- 2 Phosphatidylglycerol (14-methyl-hexadecanoyl, anteiso-C17) <-> cardiolipin (14-methyl-hexadecanoyl, anteiso-C17) + Glycerol in the cytosol. anteisoheptadecanoyl-cardiolipin synthase (EC 2.7.8.-), no gene assigned.
- 2 Phosphatidylglycerol (15-methyl-hexadecanoyl, iso-C17) <-> cardiolipin (15-methyl-hexadecanoyl, iso-C17) + Glycerol in the cytosol. isoheptadecanoyl-cardiolipin synthase (EC 2.7.8.-), no gene assigned.
- CDP-1,2-dioctadecanoylglycerol + L-serine -> CMP + H+ + phosphatidylserine (dioctadecanoyl, n-C18:0) in the cytosol. Phosphatidylserine syntase (n-C18:0) (EC 2.7.8.8), encoded by WP_002852812.1 or KY3_RS01040.
- H+ + phosphatidylserine (dioctadecanoyl, n-C18:0) -> CO2 + phosphatidylethanolamine (dioctadecanoyl, n-C18:0) in the cytosol. Phosphatidylserine decarboxylase (n-C18:0) (EC 4.1.1.65), encoded by KY3_RS06655 or WP_002859524.1 or WP_002868622.1.
- 1-hexadecanoyl-sn-glycerol 3-phosphate + Palmitoyl-CoA (n-C16:0CoA) -> CoA + 1,2-dihexadecanoyl-sn-glycerol 3-phosphate in the cytosol. palmitoyl-1-acylglycerol-3-phosphate O-acyltransferase (EC 2.3.1.51), encoded by WP_002868059.1 or KY3_RS07715.
- CTP + H+ + 1,2-dihexadecanoyl-sn-glycerol 3-phosphate -> CDP-1,2-dihexadecanoylglycerol + Diphosphate in the cytosol. CDP-diacylglycerol synthetase (n-C16:0) (EC 2.7.7.41), encoded by KY3_RS02670 or WP_002834214.1.
- CDP-1,2-dihexadecanoylglycerol + Glycerol 3-phosphate -> CMP + H+ + Phosphatidylglycerophosphate (dihexadecanoyl, n-C16:0) in the cytosol. Phosphatidylglycerol synthase (n-C16:0) (EC 2.7.8.5), encoded by KY3_RS00805 or WP_002812871.1.
- H2O + Phosphatidylglycerophosphate (dihexadecanoyl, n-C16:0) -> Phosphatidylglycerol (dihexadecanoyl, n-C16:0) + phosphate in the cytosol. phosphatidylglycerol phosphate phosphatase (n-C16:0) (EC 3.1.3.27), encoded by KY3_RS04495 or WP_002851418.1.
- CDP-1,2-dihexadecanoylglycerol + L-serine -> CMP + H+ + phosphatidylserine (dihexadecanoyl, n-C16:0) in the cytosol. Phosphatidylserine syntase (n-C16:0) (EC 2.7.8.8), encoded by WP_002852812.1 or KY3_RS01040.
- H+ + phosphatidylserine (dihexadecanoyl, n-C16:0) -> CO2 + phosphatidylethanolamine (dihexadecanoyl, n-C16:0) in the cytosol. Phosphatidylserine decarboxylase (n-C16:0) (EC 4.1.1.65), encoded by KY3_RS06655 or WP_002868622.1 or WP_002859524.1.
- 1-isotetradecanoyl-sn-glycerol 3-phosphate (12-methyl-tridecanoyl, iso-C14) + fa1coa,Iso-C14:0 CoA Isotetradecanoyl-CoA -> CoA + H+ + 1,2-diisotetradecanoyl-sn-glycerol 3-phosphate (12-methyl-tridecanoyl, iso-C14) in the cytosol. isotetradecanoyl-1-acylglycerol-3-phosphate O-acyltransferase (EC 2.3.1.51), encoded by KY3_RS07715 or WP_002868059.1.
- CTP + H+ + 1,2-diisotetradecanoyl-sn-glycerol 3-phosphate (12-methyl-tridecanoyl, iso-C14) -> CDP-1,2-diisotetradecanoylglycerol (12-methyl-tridecanoyl, iso-C14) + Diphosphate in the cytosol. isotetradecanoyl-phosphatidate cytidylyltransferase (EC 2.7.7.41), encoded by WP_002834214.1 or KY3_RS02670.
- CDP-1,2-diisotetradecanoylglycerol (12-methyl-tridecanoyl, iso-C14) + Glycerol 3-phosphate -> CMP + H+ + Phosphatidylglycerophosphate (12-methyltridecanoyl, iso-C14) in the cytosol. isotetradecanoyl-CDPdiacylglycerolsn-glycerol-3-phosphate 3-phosphatidyltransferase (EC 2.7.8.5), encoded by WP_002812871.1 or KY3_RS00805.
- H2O + Phosphatidylglycerophosphate (12-methyltridecanoyl, iso-C14) -> Phosphatidylglycerol (12-methyltridecanoyl, iso-C14) + phosphate in the cytosol. isotetradecanoyl-Phosphatidylglycerophosphate phosphohydrolase (EC 3.1.3.27), encoded by WP_002851418.1 or KY3_RS04495.
- CDP-1,2-diisotetradecanoylglycerol (12-methyl-tridecanoyl, iso-C14) + L-serine -> CMP + H+ + Phosphatidylserine (12-methyl-tridecanoyl, iso-C14) in the cytosol. isotetradecanoyl-CDPdiacylglycerol-serine O-phosphatidyltransferase (EC 2.7.8.8), encoded by KY3_RS01040 or WP_002852812.1.
- H+ + Phosphatidylserine (12-methyl-tridecanoyl, iso-C14) -> CO2 + Phosphatidylethanolamine (12-methyl-tridecanoyl, iso-C14) in the cytosol. isotetradecanoyl-phosphatidylserine decarboxylase (EC 4.1.1.65), encoded by KY3_RS06655 or WP_002868622.1 or WP_002859524.1.
- Glycerol 3-phosphate + H+ + fa1coa,Iso-C14:0 CoA Isotetradecanoyl-CoA -> 1-isotetradecanoyl-sn-glycerol 3-phosphate (12-methyl-tridecanoyl, iso-C14) + CoA in the cytosol. isotetradecanoyl-glycerol-3-phosphate O-acyltransferase (EC 2.3.1.15), encoded by WP_002854681.1 or (KY3_RS00410 and KY3_RS06440).
- 1-isopentadecanoyl-sn-glycerol 3-phosphate (13-methyl-tetradecanoyl, iso-C15) + fa3coa,Iso-C15:0 CoA Isopentadecanoyl-CoA -> CoA + H+ + 1,2-diisopentadecanoyl-sn-glycerol 3-phosphate (13-methyl-tetradecanoyl, iso-C15) in the cytosol. isopentadecanoyl-1-acylglycerol-3-phosphate O-acyltransferase (EC 2.3.1.51), encoded by KY3_RS07715 or WP_002868059.1.
- CTP + H+ + 1,2-diisopentadecanoyl-sn-glycerol 3-phosphate (13-methyl-tetradecanoyl, iso-C15) -> CDP-1,2-diisopentadecanoylglycerol (13-methyl-tetradecanoyl, iso-C15) + Diphosphate in the cytosol. isopentadecanoyl-phosphatidate cytidylyltransferase (EC 2.7.7.41), encoded by WP_002834214.1 or KY3_RS02670.
- CDP-1,2-diisopentadecanoylglycerol (13-methyl-tetradecanoyl, iso-C15) + Glycerol 3-phosphate -> CMP + H+ + Phosphatidylglycerophosphate (13-methyltetradecanoyl, iso-C15) in the cytosol. isopentadecanoyl-CDPdiacylglycerolsn-glycerol-3-phosphate 3-phosphatidyltransferase (EC 2.7.8.5), encoded by KY3_RS00805 or WP_002812871.1.
- H2O + Phosphatidylglycerophosphate (13-methyltetradecanoyl, iso-C15) -> Phosphatidylglycerol (13-methyltetradecanoyl, iso-C15) + phosphate in the cytosol. isopentadecanoyl-Phosphatidylglycerophosphate phosphohydrolase (EC 3.1.3.27), encoded by KY3_RS04495 or WP_002851418.1.
- CDP-1,2-diisopentadecanoylglycerol (13-methyl-tetradecanoyl, iso-C15) + L-serine -> CMP + H+ + Phosphatidylserine (13-methyl-tetradecanoyl, iso-C15) in the cytosol. isopentadecanoyl-CDPdiacylglycerol-serine O-phosphatidyltransferase (EC 2.7.8.8), encoded by WP_002852812.1 or KY3_RS01040.
- H+ + Phosphatidylserine (13-methyl-tetradecanoyl, iso-C15) -> CO2 + Phosphatidylethanolamine (13-methyl-tetradecanoyl, iso-C15) in the cytosol. isopentadecanoyl-phosphatidylserine decarboxylase (EC 4.1.1.65), encoded by KY3_RS06655 or WP_002868622.1 or WP_002859524.1.
- Glycerol 3-phosphate + H+ + fa3coa,Iso-C15:0 CoA Isopentadecanoyl-CoA -> 1-isopentadecanoyl-sn-glycerol 3-phosphate (13-methyl-tetradecanoyl, iso-C15) + CoA in the cytosol. isopentadecanoyl-glycerol-3-phosphate O-acyltransferase (EC 2.3.1.15), encoded by WP_002854681.1 or (KY3_RS06440 and KY3_RS00410).
- 1-isoheptadecanoyl-sn-glycerol 3-phosphate (15-methyl-hexadecanoyl, iso-C17) + fa11coa, Iso-C17:0 CoA Isoheptadecanoyl-CoA -> CoA + 1,2-diisoheptadecanoyl-sn-glycerol 3-phosphate (15-methyl-hexadecanoyl, iso-C17) in the cytosol. isoheptadecanoyl-1-acylglycerol-3-phosphate O-acyltransferase (EC 2.3.1.51), encoded by WP_002868059.1 or KY3_RS07715.
- CTP + H+ + 1,2-diisoheptadecanoyl-sn-glycerol 3-phosphate (15-methyl-hexadecanoyl, iso-C17) -> CDP-1,2-diisoheptadecanoylglycerol (15-methyl-hexadecanoyl, iso-C17) + Diphosphate in the cytosol. isoheptadecanoyl-phosphatidate cytidylyltransferase (EC 2.7.7.41), encoded by WP_002834214.1 or KY3_RS02670.
- CDP-1,2-diisoheptadecanoylglycerol (15-methyl-hexadecanoyl, iso-C17) + Glycerol 3-phosphate -> CMP + H+ + Phosphatidylglycerophosphate (15-methyl-hexadecanoyl, iso-C17) in the cytosol. isoheptadecanoyl-CDPdiacylglycerolsn-glycerol-3-phosphate 3-phosphatidyltransferase (EC 2.7.8.5), encoded by WP_002812871.1 or KY3_RS00805.
- H2O + Phosphatidylglycerophosphate (15-methyl-hexadecanoyl, iso-C17) -> Phosphatidylglycerol (15-methyl-hexadecanoyl, iso-C17) + phosphate in the cytosol. isoheptadecanoyl-Phosphatidylglycerophosphate phosphohydrolase (EC 3.1.3.27), encoded by WP_002851418.1 or KY3_RS04495.
- CDP-1,2-diisoheptadecanoylglycerol (15-methyl-hexadecanoyl, iso-C17) + L-serine -> CMP + H+ + Phosphatidylserine (15-methyl-hexadecanoyl, iso-C17) in the cytosol. isoheptadecanoyl-CDPdiacylglycerol-serine O-phosphatidyltransferase (EC 2.7.8.8), encoded by WP_002852812.1 or KY3_RS01040.
- H+ + Phosphatidylserine (15-methyl-hexadecanoyl, iso-C17) -> CO2 + Phosphatidylethanolamine (15-methyl-hexadecanoyl, iso-C17) in the cytosol. isoheptadecanoyl-phosphatidylserine decarboxylase (EC 4.1.1.65), encoded by WP_002859524.1 or WP_002868622.1 or KY3_RS06655.
- Glycerol 3-phosphate + fa11coa, Iso-C17:0 CoA Isoheptadecanoyl-CoA -> 1-isoheptadecanoyl-sn-glycerol 3-phosphate (15-methyl-hexadecanoyl, iso-C17) + CoA in the cytosol. isoheptadecanoyl-glycerol-3-phosphate O-acyltransferase (EC 2.3.1.15), encoded by WP_002854681.1 or (KY3_RS06440 and KY3_RS00410).
- 1-isohexadecanoyl-sn-glycerol 3-phosphate (14-methyl-pentadecanoyl, iso-C16) + fa6coa,Iso-C16:0 CoA Isohexadecanoyl-CoA -> CoA + H+ + 1,2-diisohexadecanoyl-sn-glycerol 3-phosphate (14-methyl-pentadecanoyl, iso-C16) in the cytosol. isohexadecanoyl-1-acylglycerol-3-phosphate O-acyltransferase (EC 2.3.1.51), encoded by WP_002868059.1 or KY3_RS07715.
- CTP + H+ + 1,2-diisohexadecanoyl-sn-glycerol 3-phosphate (14-methyl-pentadecanoyl, iso-C16) -> CDP-1,2-diisohexadecanoylglycerol (14-methyl-pentadecanoyl, iso-C16) + Diphosphate in the cytosol. isohexadecanoyl-phosphatidate cytidylyltransferase (EC 2.7.7.41), encoded by KY3_RS02670 or WP_002834214.1.
- CDP-1,2-diisohexadecanoylglycerol (14-methyl-pentadecanoyl, iso-C16) + Glycerol 3-phosphate -> CMP + H+ + Phosphatidylglycerophosphate (14-methylpentadecanoyl, iso-C16) in the cytosol. isohexadecanoyl-CDPdiacylglycerolsn-glycerol-3-phosphate 3-phosphatidyltransferase (EC 2.7.8.5), encoded by WP_002812871.1 or KY3_RS00805.
- H2O + Phosphatidylglycerophosphate (14-methylpentadecanoyl, iso-C16) -> Phosphatidylglycerol (14-methylpentadecanoyl, iso-C16) + phosphate in the cytosol. isohexadecanoyl-Phosphatidylglycerophosphate phosphohydrolase (EC 3.1.3.27), encoded by KY3_RS04495 or WP_002851418.1.
- CDP-1,2-diisohexadecanoylglycerol (14-methyl-pentadecanoyl, iso-C16) + L-serine -> CMP + H+ + Phosphatidylserine (14-methyl-pentadecanoyl, iso-C16) in the cytosol. isohexadecanoyl-CDPdiacylglycerol-serine O-phosphatidyltransferase (EC 2.7.8.8), encoded by KY3_RS01040 or WP_002852812.1.
- H+ + Phosphatidylserine (14-methyl-pentadecanoyl, iso-C16) -> CO2 + Phosphatidylethanolamine (14-methyl-pentadecanoyl, iso-C16) in the cytosol. isohexadecanoyl-phosphatidylserine decarboxylase (EC 4.1.1.65), encoded by KY3_RS06655 or WP_002859524.1 or WP_002868622.1.
- Glycerol 3-phosphate + H+ + fa6coa,Iso-C16:0 CoA Isohexadecanoyl-CoA -> 1-isohexadecanoyl-sn-glycerol 3-phosphate (14-methyl-pentadecanoyl, iso-C16) + CoA in the cytosol. isohexadecanoyl-glycerol-3-phosphate O-acyltransferase (EC 2.3.1.15), encoded by WP_002854681.1 or (KY3_RS00410 and KY3_RS06440).
- 1-anteisopentadecanoyl-sn-glycerol 3-phosphate (12-methyl-tetradecanoyl, anteiso-C15) + fa4coa,Anteiso-C15:0 CoA Anteisopentadecanoyl-CoA -> CoA + H+ + 1,2-dianteisopentadecanoyl-sn-glycerol 3-phosphate (12-methyl-tetradecanoyl, anteiso-C15) in the cytosol. anteisopentadecanoyl-1-acylglycerol-3-phosphate O-acyltransferase (EC 2.3.1.51), encoded by WP_002868059.1 or KY3_RS07715.
- CTP + H+ + 1,2-dianteisopentadecanoyl-sn-glycerol 3-phosphate (12-methyl-tetradecanoyl, anteiso-C15) -> CDP-1,2-dianteisopentadecanoylglycerol (12-methyl-tetradecanoyl, anteiso-C15) + Diphosphate in the cytosol. anteisopentadecanoyl-phosphatidate cytidylyltransferase (EC 2.7.7.41), encoded by KY3_RS02670 or WP_002834214.1.
- CDP-1,2-dianteisopentadecanoylglycerol (12-methyl-tetradecanoyl, anteiso-C15) + Glycerol 3-phosphate -> CMP + H+ + Phosphatidylglycerophosphate (12-methyl-tetradecanoyl, anteiso-C15) in the cytosol. anteisopentadecanoyl-CDPdiacylglycerolsn-glycerol-3-phosphate 3-phosphatidyltransferase (EC 2.7.8.5), encoded by WP_002812871.1 or KY3_RS00805.
- H2O + Phosphatidylglycerophosphate (12-methyl-tetradecanoyl, anteiso-C15) -> Phosphatidylglycerol (12-methyl-tetradecanoyl, anteiso-C15) + phosphate in the cytosol. anteisopentadecanoyl-Phosphatidylglycerophosphate phosphohydrolase (EC 3.1.3.27), encoded by WP_002851418.1 or KY3_RS04495.
- CDP-1,2-dianteisopentadecanoylglycerol (12-methyl-tetradecanoyl, anteiso-C15) + L-serine -> CMP + H+ + Phosphatidylserine (12-methyl-tetradecanoyl, anteiso-C15) in the cytosol. anteisopentadecanoyl-CDPdiacylglycerol-serine O-phosphatidyltransferase (EC 2.7.8.8), encoded by KY3_RS01040 or WP_002852812.1.
- H+ + Phosphatidylserine (12-methyl-tetradecanoyl, anteiso-C15) -> CO2 + Phosphatidylethanolamine (12-methyl-tetradecanoyl, anteiso-C15) in the cytosol. anteisopentadecanoyl-phosphatidylserine decarboxylase (EC 4.1.1.65), encoded by KY3_RS06655 or WP_002859524.1 or WP_002868622.1.
- fa4coa,Anteiso-C15:0 CoA Anteisopentadecanoyl-CoA + Glycerol 3-phosphate + H+ -> 1-anteisopentadecanoyl-sn-glycerol 3-phosphate (12-methyl-tetradecanoyl, anteiso-C15) + CoA in the cytosol. anteisopentadecanoyl-glycerol-3-phosphate O-acyltransferase (EC 2.3.1.15), encoded by WP_002854681.1 or (KY3_RS06440 and KY3_RS00410).
- 1-anteisoheptadecanoyl-sn-glycerol 3-phosphate (14-methyl-hexadecanoyl, anteiso-C17) + fa12coa,Anteiso-C17:0 CoA Anteisoheptadecanoyl-CoA -> CoA + 1,2-dianteisoheptadecanoyl-sn-glycerol 3-phosphate (14-methyl-hexadecanoyl, anteiso-C17) in the cytosol. anteisoheptadecanoyl-1-acylglycerol-3-phosphate O-acyltransferase (EC 2.3.1.51), encoded by WP_002868059.1 or KY3_RS07715.
- CTP + H+ + 1,2-dianteisoheptadecanoyl-sn-glycerol 3-phosphate (14-methyl-hexadecanoyl, anteiso-C17) -> CDP-1,2-dianteisoheptadecanoylglycerol (14-methyl-hexadecanoyl, anteiso-C17) + Diphosphate in the cytosol. anteisoheptadecanoyl-phosphatidate cytidylyltransferase (EC 2.7.7.41), encoded by WP_002834214.1 or KY3_RS02670.
- CDP-1,2-dianteisoheptadecanoylglycerol (14-methyl-hexadecanoyl, anteiso-C17) + Glycerol 3-phosphate -> CMP + H+ + Phosphatidylglycerophosphate (14-methyl-hexadecanoyl, anteiso-C17) in the cytosol. anteisoheptadecanoyl-CDPdiacylglycerolsn-glycerol-3-phosphate 3-phosphatidyltransferase (EC 2.7.8.5), encoded by WP_002812871.1 or KY3_RS00805.
- H2O + Phosphatidylglycerophosphate (14-methyl-hexadecanoyl, anteiso-C17) -> Phosphatidylglycerol (14-methyl-hexadecanoyl, anteiso-C17) + phosphate in the cytosol. anteisoheptadecanoyl-Phosphatidylglycerophosphate phosphohydrolase (EC 3.1.3.27), encoded by KY3_RS04495 or WP_002851418.1.
- CDP-1,2-dianteisoheptadecanoylglycerol (14-methyl-hexadecanoyl, anteiso-C17) + L-serine -> CMP + H+ + Phosphatidylserine (14-methyl-hexadecanoyl, anteiso-C17) in the cytosol. anteisoheptadecanoyl-CDPdiacylglycerol-serine O-phosphatidyltransferase (EC 2.7.8.8), encoded by WP_002852812.1 or KY3_RS01040.
- H+ + Phosphatidylserine (14-methyl-hexadecanoyl, anteiso-C17) -> CO2 + Phosphatidylethanolamine (14-methyl-hexadecanoyl, anteiso-C17) in the cytosol. anteisoheptadecanoyl-phosphatidylserine decarboxylase (EC 4.1.1.65), encoded by WP_002868622.1 or WP_002859524.1 or KY3_RS06655.
- fa12coa,Anteiso-C17:0 CoA Anteisoheptadecanoyl-CoA + Glycerol 3-phosphate -> 1-anteisoheptadecanoyl-sn-glycerol 3-phosphate (14-methyl-hexadecanoyl, anteiso-C17) + CoA in the cytosol. anteisoheptadecanoyl-glycerol-3-phosphate O-acyltransferase (EC 2.3.1.15), encoded by WP_002854681.1 or (KY3_RS06440 and KY3_RS00410).
- N-Acyl-L-amino acid + H2O <-> R total + H+ + L-2-Amino acid in the cytosol. N-Acyl-L-amino-acid amidohydrolase, encoded by WP_002868650.1.
- ATP + CoA + Pimelate -> AMP + Pimeloyl-CoA + Diphosphate in the cytosol. 6-carboxyhexanoate-CoA ligase (EC 6.2.1.14), no gene assigned.
- Choline + NADP+ <-> betaine aldehyde + H+ + NADPH in the cytosol. Choline dehydrogenase (NADP), encoded by WP_002864264.1 or KY3_RS03710.
- 1,2-Diacyl-sn-glycerol (didodecanoyl, n-C12:0) + ATP -> ADP + H+ + 1,2-didodecanoyl-sn-glycerol 3-phosphate in the cytosol. diacylglycerol kinase (n-C12:0) (EC 2.7.1.107), encoded by KY3_RS03640 or WP_002859416.1.
- CTP + H+ + 1,2-didodecanoyl-sn-glycerol 3-phosphate -> CDP-1,2-didodecanoylglycerol + Diphosphate in the cytosol. CDP-diacylglycerol synthetase (n-C12:0) (EC 2.7.7.41), encoded by WP_002834214.1 or KY3_RS02670.
- CDP-1,2-didodecanoylglycerol + Glycerol 3-phosphate -> CMP + H+ + Phosphatidylglycerophosphate (didodecanoyl, n-C12:0) in the cytosol. Phosphatidylglycerol synthase (n-C12:0) (EC 2.7.8.5), encoded by WP_002812871.1 or KY3_RS00805.
- H2O + Phosphatidylglycerophosphate (didodecanoyl, n-C12:0) -> Phosphatidylglycerol (didodecanoyl, n-C12:0) + phosphate in the cytosol. phosphatidylglycerol phosphate phosphatase (n-C14:0) (EC 3.1.3.27), encoded by KY3_RS04495 or WP_002851418.1.
- CDP-1,2-didodecanoylglycerol + L-serine -> CMP + H+ + phosphatidylserine (didodecanoyl, n-C12:0) in the cytosol. Phosphatidylserine syntase (n-C12:0) (EC 2.7.8.8), encoded by KY3_RS01040 or WP_002852812.1.
- H+ + phosphatidylserine (didodecanoyl, n-C12:0) -> CO2 + phosphatidylethanolamine (didodecanoyl, n-C12:0) in the cytosol. Phosphatidylserine decarboxylase (n-C12:0) (EC 4.1.1.65), encoded by WP_002868622.1 or WP_002859524.1 or KY3_RS06655.
- 1,2-Diacyl-sn-glycerol (ditetradecanoyl, n-C14:0) + ATP -> ADP + H+ + 1,2-ditetradecanoyl-sn-glycerol 3-phosphate in the cytosol. diacylglycerol kinase (n-C14:0) (EC 2.7.1.107), encoded by KY3_RS03640 or WP_002859416.1.
- 1,2-Diacyl-sn-glycerol (ditetradec-7-enoyl, n-C14:1) + ATP -> ADP + H+ + 1,2-ditetradec-7-enoyl-sn-glycerol 3-phosphate in the cytosol. diacylglycerol kinase (n-C14:1) (EC 2.7.1.107), encoded by WP_002859416.1 or KY3_RS03640.
- CTP + H+ + 1,2-ditetradec-7-enoyl-sn-glycerol 3-phosphate -> CDP-1,2-ditetradec-7-enoylglycerol + Diphosphate in the cytosol. CDP-diacylglycerol synthetase (n-C14:1) (EC 2.7.7.41), encoded by WP_002834214.1 or KY3_RS02670.
- CDP-1,2-ditetradec-7-enoylglycerol + Glycerol 3-phosphate -> CMP + H+ + Phosphatidylglycerophosphate (ditetradec-7-enoyl, n-C14:1) in the cytosol. Phosphatidylglycerol synthase (n-C14:1) (EC 2.7.8.5), encoded by WP_002812871.1 or KY3_RS00805.
- H2O + Phosphatidylglycerophosphate (ditetradec-7-enoyl, n-C14:1) -> Phosphatidylglycerol (ditetradec-7-enoyl, n-C14:1) + phosphate in the cytosol. phosphatidylglycerol phosphate phosphatase (n-C14:1) (EC 3.1.3.27), encoded by KY3_RS04495 or WP_002851418.1.
- CDP-1,2-ditetradec-7-enoylglycerol + L-serine -> CMP + H+ + phosphatidylserine (ditetradec-7-enoyl, n-C14:1) in the cytosol. Phosphatidylserine syntase (n-C14:1) (EC 2.7.8.8), encoded by WP_002852812.1 or KY3_RS01040.
- H+ + phosphatidylserine (ditetradec-7-enoyl, n-C14:1) -> CO2 + phosphatidylethanolamine (ditetradec-7-enoyl, n-C14:1) in the cytosol. Phosphatidylserine decarboxylase (n-C14:1) (EC 4.1.1.65), encoded by WP_002868622.1 or WP_002859524.1 or KY3_RS06655.
- 1,2-Diacyl-sn-glycerol (dihexadecanoyl, n-C16:0) + ATP -> ADP + H+ + 1,2-dihexadecanoyl-sn-glycerol 3-phosphate in the cytosol. diacylglycerol kinase (n-C16:0) (EC 2.7.1.107), encoded by KY3_RS03640 or WP_002859416.1.
- 1,2-Diacyl-sn-glycerol (dihexadec-9-enoyl, n-C16:1) + ATP -> ADP + H+ + 1,2-dihexadec-9-enoyl-sn-glycerol 3-phosphate in the cytosol. diacylglycerol kinase (n-C16:1) (EC 2.7.1.107), encoded by KY3_RS03640 or WP_002859416.1.
- CTP + H+ + 1,2-dihexadec-9-enoyl-sn-glycerol 3-phosphate -> CDP-1,2-dihexadec-9-enoylglycerol + Diphosphate in the cytosol. CDP-diacylglycerol synthetase (n-C16:1) (EC 2.7.7.41), encoded by WP_002834214.1 or KY3_RS02670.
- CDP-1,2-dihexadec-9-enoylglycerol + Glycerol 3-phosphate -> CMP + H+ + Phosphatidylglycerophosphate (dihexadec-9-enoyl, n-C16:1) in the cytosol. Phosphatidylglycerol synthase (n-C16:1) (EC 2.7.8.5), encoded by KY3_RS00805 or WP_002812871.1.
- H2O + Phosphatidylglycerophosphate (dihexadec-9-enoyl, n-C16:1) -> Phosphatidylglycerol (dihexadec-9-enoyl, n-C16:1) + phosphate in the cytosol. phosphatidylglycerol phosphate phosphatase (n-C16:1) (EC 3.1.3.27), encoded by WP_002851418.1 or KY3_RS04495.
- CDP-1,2-dihexadec-9-enoylglycerol + L-serine -> CMP + H+ + phosphatidylserine (dihexadec-9-enoyl, n-C16:1) in the cytosol. Phosphatidylserine syntase (n-C16:1) (EC 2.7.8.8), encoded by WP_002852812.1 or KY3_RS01040.
- H+ + phosphatidylserine (dihexadec-9-enoyl, n-C16:1) -> CO2 + phosphatidylethanolamine (dihexadec-9enoyl, n-C16:1) in the cytosol. Phosphatidylserine decarboxylase (n-C16:1) (EC 4.1.1.65), encoded by KY3_RS06655 or WP_002859524.1 or WP_002868622.1.
- 1,2-Diacyl-sn-glycerol (dioctadecanoyl, n-C18:0) + ATP -> ADP + H+ + 1,2-dioctadecanoyl-sn-glycerol 3-phosphate in the cytosol. diacylglycerol kinase (n-C18:0) (EC 2.7.1.107), encoded by KY3_RS03640 or WP_002859416.1.
- 1,2-Diacyl-sn-glycerol (dioctadec-11-enoyl, n-C18:1) + ATP -> ADP + H+ + 1,2-dioctadec-11-enoyl-sn-glycerol 3-phosphate in the cytosol. diacylglycerol kinase (n-C18:1) (EC 2.7.1.107), encoded by WP_002859416.1 or KY3_RS03640.
- CTP + H+ + 1,2-dioctadec-11-enoyl-sn-glycerol 3-phosphate -> CDP-1,2-dioctadec-11-enoylglycerol + Diphosphate in the cytosol. CDP-diacylglycerol synthetase (n-C18:1) (EC 2.7.7.41), encoded by KY3_RS02670 or WP_002834214.1.
- CDP-1,2-dioctadec-11-enoylglycerol + Glycerol 3-phosphate -> CMP + H+ + Phosphatidylglycerophosphate (dioctadec-11-enoyl, n-C18:1) in the cytosol. Phosphatidylglycerol synthase (n-C18:1) (EC 2.7.8.5), encoded by KY3_RS00805 or WP_002812871.1.
- H2O + Phosphatidylglycerophosphate (dioctadec-11-enoyl, n-C18:1) -> Phosphatidylglycerol (dioctadec-11-enoyl, n-C18:1) + phosphate in the cytosol. phosphatidylglycerol phosphate phosphatase (n-C18:1) (EC 3.1.3.27), encoded by KY3_RS04495 or WP_002851418.1.
- CDP-1,2-dioctadec-11-enoylglycerol + L-serine -> CMP + H+ + phosphatidylserine (dioctadec-11-enoyl, n-C18:1) in the cytosol. Phosphatidylserine syntase (n-C18:1) (EC 2.7.8.8), encoded by KY3_RS01040 or WP_002852812.1.
- H+ + phosphatidylserine (dioctadec-11-enoyl, n-C18:1) -> CO2 + phosphatidylethanolamine (dioctadec-11-enoyl, n-C18:1) in the cytosol. Phosphatidylserine decarboxylase (n-C18:1) (EC 4.1.1.65), encoded by WP_002868622.1 or WP_002859524.1 or KY3_RS06655.
- (2-Aminoethyl)phosphonate + CTP + H+ -> CMP-2-aminoethylphosphonate + Diphosphate in the cytosol. Ethanolamine-Phosphate Cytidylyltransferase (EC 2.7.7.14), encoded by KY3_RS02405.
- Dodecanoyl-ACP (n-C12:0ACP) + Glycerol 3-phosphate -> 1-acyl-sn-glycerol 3-phosphate(2-) + acyl carrier protein in the cytosol. glycerol-3-phosphate acyltransferase (C12:0) (EC 2.3.1.15), encoded by WP_002854681.1 or (KY3_RS06440 and KY3_RS00410).
- 1-acyl-sn-glycerol 3-phosphate(2-) + Dodecanoyl-ACP (n-C12:0ACP) -> acyl carrier protein + 1,2-didodecanoyl-sn-glycerol 3-phosphate in the cytosol. 1-tetradecanoyl-sn-glycerol 3-phosphate O-acyltransferase (n-C12:0) (EC 2.3.1.51), encoded by KY3_RS07715 or WP_002868059.1.
- Glycerol 3-phosphate + Myristoyl-ACP (n-C14:0ACP) -> 1-tetradecanoyl-sn-glycerol 3-phosphate + acyl carrier protein in the cytosol. glycerol-3-phosphate acyltransferase (C14:0) (EC 2.3.1.15), encoded by WP_002854681.1 or (KY3_RS06440 and KY3_RS00410).
- 1-tetradecanoyl-sn-glycerol 3-phosphate + Myristoyl-ACP (n-C14:0ACP) -> acyl carrier protein + 1,2-ditetradecanoyl-sn-glycerol 3-phosphate in the cytosol. 1-tetradecanoyl-sn-glycerol 3-phosphate O-acyltransferase (n-C14:0) (EC 2.3.1.51), encoded by WP_002868059.1 or KY3_RS07715.
- Glycerol 3-phosphate + cis-tetradec-7-enoyl-[acyl-carrier protein] (n-C14:1) -> 1-tetradec-7-enoyl-sn-glycerol 3-phosphate + acyl carrier protein in the cytosol. glycerol-3-phosphate acyltransferase (C14:1) (EC 2.3.1.15), encoded by WP_002854681.1 or (KY3_RS00410 and KY3_RS06440).
- 1-tetradec-7-enoyl-sn-glycerol 3-phosphate + cis-tetradec-7-enoyl-[acyl-carrier protein] (n-C14:1) -> acyl carrier protein + 1,2-ditetradec-7-enoyl-sn-glycerol 3-phosphate in the cytosol. 1-tetradec-7-enoyl-sn-glycerol 3-phosphate O-acyltransferase (n-C14:1) (EC 2.3.1.51), encoded by WP_002868059.1 or KY3_RS07715.
- Glycerol 3-phosphate + Palmitoyl-ACP (n-C16:0ACP) -> 1-hexadecanoyl-sn-glycerol 3-phosphate + acyl carrier protein in the cytosol. glycerol-3-phosphate acyltransferase (C16:0) (EC 2.3.1.15), encoded by WP_002854681.1 or (KY3_RS06440 and KY3_RS00410).
- 1-hexadecanoyl-sn-glycerol 3-phosphate + Palmitoyl-ACP (n-C16:0ACP) -> acyl carrier protein + 1,2-dihexadecanoyl-sn-glycerol 3-phosphate in the cytosol. 1-hexadecanoyl-sn-glycerol 3-phosphate O-acyltransferase (n-C16:0) (EC 2.3.1.51), encoded by WP_002868059.1 or KY3_RS07715.
- Glycerol 3-phosphate + cis-hexadec-9-enoyl-[acyl-carrier protein] (n-C16:1) -> 1-hexadec-9-enoyl-sn-glycerol 3-phosphate + acyl carrier protein in the cytosol. glycerol-3-phosphate acyltransferase (C16:1) (EC 2.3.1.15), encoded by WP_002854681.1 or (KY3_RS00410 and KY3_RS06440).
- 1-hexadec-9-enoyl-sn-glycerol 3-phosphate + cis-hexadec-9-enoyl-[acyl-carrier protein] (n-C16:1) -> acyl carrier protein + 1,2-dihexadec-9-enoyl-sn-glycerol 3-phosphate in the cytosol. 1-hexadec-7-enoyl-sn-glycerol 3-phosphate O-acyltransferase (n-C16:1) (EC 2.3.1.51), encoded by WP_002868059.1 or KY3_RS07715.
- Glycerol 3-phosphate + Octadecanoyl-ACP (n-C18:0ACP) -> 1-octadecanoyl-sn-glycerol 3-phosphate + acyl carrier protein in the cytosol. glycerol-3-phosphate acyltransferase (C18:0) (EC 2.3.1.15), encoded by WP_002854681.1 or (KY3_RS06440 and KY3_RS00410).
- 1-octadecanoyl-sn-glycerol 3-phosphate + Octadecanoyl-ACP (n-C18:0ACP) -> acyl carrier protein + 1,2-dioctadecanoyl-sn-glycerol 3-phosphate in the cytosol. 1-octadecanoyl-sn-glycerol 3-phosphate O-acyltransferase (n-C18:0) (EC 2.3.1.51), encoded by KY3_RS07715 or WP_002868059.1.
- Glycerol 3-phosphate + cis-octadec-11-enoyl-[acyl-carrier protein] (n-C18:1) -> 1-octadec-11-enoyl-sn-glycerol 3-phosphate + acyl carrier protein in the cytosol. glycerol-3-phosphate acyltransferase (C18:1) (EC 2.3.1.15), encoded by WP_002854681.1 or (KY3_RS00410 and KY3_RS06440).
- 1-octadec-11-enoyl-sn-glycerol 3-phosphate + cis-octadec-11-enoyl-[acyl-carrier protein] (n-C18:1) -> acyl carrier protein + 1,2-dioctadec-11-enoyl-sn-glycerol 3-phosphate in the cytosol. 1-octadec-7-enoyl-sn-glycerol 3-phosphate O-acyltransferase (n-C18:1) (EC 2.3.1.51), encoded by WP_002868059.1 or KY3_RS07715.
- Glycerol 3-phosphate + NAD+ <-> Dihydroxyacetone phosphate + H+ + NADH in the cytosol. Glycerol-3-Phosphate Dehydrogenase (NAD) (EC 1.1.1.94), encoded by KY3_RS01430 or KY3_RS01430.
- Acyl coenzyme A + Dihydroxyacetone phosphate <-> 1-acylglycerone 3-phosphate(2-) + CoA + H+ in the cytosol. Acyl-CoA:glycerone-phosphate O-acyltransferase, encoded by WP_002779370.1 or KY3_RS05090.
- Glycerol 3-phosphate + NADP+ -> Dihydroxyacetone phosphate + H+ + NADPH in the cytosol. glycerol-3-phosphate dehydrogenase (NADP) (EC 1.1.1.94), encoded by KY3_RS01430 or KY3_RS01430.
- cholesterol + Phosphatidylcholine -> lysophosphatidylcholine + cholesterol ester in the cytosol. Phosphatidylcholine:Sterol O-Acyltransferase (EC 2.3.1.43), encoded by WP_002816245.1 or KY3_RS06325.
- 2-Acyl-Sn-Glycero-3-Phosphocholine <-> lysophosphatidylcholine in the cytosol. Lysolecithin 2,3-acylmutase, encoded by WP_002854369.1 or KY3_RS00400 or KY3_RS02390.
- 1,2-Dianteisoheptadecanoyl-sn-glycerol + ATP -> ADP + H+ + 1,2-dianteisoheptadecanoyl-sn-glycerol 3-phosphate (14-methyl-hexadecanoyl, anteiso-C17) in the cytosol. anteisoheptadecanoyl-Diacylglycerol kinase (EC 2.7.1.107), encoded by WP_002859416.1 or KY3_RS03640.
- 1,2-Dianteisopentadecanoyl-sn-glycerol + ATP -> ADP + H+ + 1,2-dianteisopentadecanoyl-sn-glycerol 3-phosphate (12-methyl-tetradecanoyl, anteiso-C15) in the cytosol. anteisopentadecanoyl-Diacylglycerol kinase (EC 2.7.1.107), encoded by WP_002859416.1 or KY3_RS03640.
- 1,2-Diisoheptadecanoyl-sn-glycerol + ATP -> ADP + H+ + 1,2-diisoheptadecanoyl-sn-glycerol 3-phosphate (15-methyl-hexadecanoyl, iso-C17) in the cytosol. isoheptadecanoyl-Diacylglycerol kinase (EC 2.7.1.107), encoded by KY3_RS03640 or WP_002859416.1.
- 1,2-Diisohexadecanoyl-sn-glycerol + ATP -> ADP + H+ + 1,2-diisohexadecanoyl-sn-glycerol 3-phosphate (14-methyl-pentadecanoyl, iso-C16) in the cytosol. isohexadecanoyl-Diacylglycerol kinase (EC 2.7.1.107), encoded by WP_002859416.1 or KY3_RS03640.
- 1,2-Diisopentadecanoyl-sn-glycerol + ATP -> ADP + H+ + 1,2-diisopentadecanoyl-sn-glycerol 3-phosphate (13-methyl-tetradecanoyl, iso-C15) in the cytosol. isopentadecanoyl-Diacylglycerol kinase (EC 2.7.1.107), encoded by KY3_RS03640 or WP_002859416.1.
- 1,2-Diisotetradecanoyl-sn-glycerol + ATP -> ADP + H+ + 1,2-diisotetradecanoyl-sn-glycerol 3-phosphate (12-methyl-tridecanoyl, iso-C14) in the cytosol. isotetradecanoyl-Diacylglycerol kinase (EC 2.7.1.107), encoded by KY3_RS03640 or WP_002859416.1.
- N-methylethanolaminium phosphate(1-) + CTP + H+ <-> CDP-N-methylethanolamine + Diphosphate in the cytosol. CTP:N-methylethanolamine-phosphate cytidylyltransferase, encoded by KY3_RS04480 or KY3_RS05225 or WP_002868243.1.
- CTP + O-phosphonatoethanaminium(1-) + H+ -> CDP-ethanolamine(1-) + Diphosphate in the cytosol. Phosphoethanolamine Cytidyltransferase (EC 2.7.7.14), encoded by KY3_RS02405.
- 1-alkyl 2-acylglycerol + CDP-ethanolamine(1-) + H+ -> 1-alkyl 2-acylglycerol 3-phosphoethanolamine + CMP + H2O in the cytosol. Alkyl Acylglycerol Phosphoethanolamine Transferase, encoded by WP_002858494.1 or KY3_RS05790.